iJSPpropionicus (Fxe/biomodels): Fatty acid activation
Organism: an organism or community that the file does not name
4 reactions and 3 genes.
The model file names no subsystems; reactions are grouped by the subsystem or pathway that their identifiers have in BiGG, VMH, KEGG or MetaCyc, so a group may be only a fragment of its pathway.

reaction | equation | compartment | EC | gene rule | PMID
fatty-acid--CoA ligase (hexadecanoate) | ATP C10H12N5O13P3 + CoA + Hexadecanoate (n-C16:0) <-> AMP C10H12N5O7P + Palmitoyl-CoA (n-C16:0CoA) + Diphosphate | several | 6.2.1.3 | Ppro_2737 or Ppro_3312 | -
fatty-acid--CoA ligase (hexadecenoate) | ATP C10H12N5O13P3 + CoA + Hexadecenoate (n-C16:1) <-> AMP C10H12N5O7P + Hexadecenoyl-CoA (n-C16:1CoA) + Diphosphate | several | - | Ppro_2975 | -
fatty-acid--CoA ligase (octadecanoate) | ATP C10H12N5O13P3 + CoA + Octadecanoate (n-C18:0) <-> AMP C10H12N5O7P + Diphosphate + Stearyl CoA n C180CoA C39H66N7O17P3S | several | 6.2.1.3 | Ppro_2737 or Ppro_3312 | -
fatty-acid--CoA ligase (octadecenoate) | ATP C10H12N5O13P3 + CoA + Octadecenoate (n-C18:1) <-> AMP C10H12N5O7P + Octadecenoyl-CoA (n-C18:1CoA) + Diphosphate | several | - | Ppro_2737 or Ppro_3312 | -

Genes: Ppro_2737, Ppro_3312, Ppro_2975